Cardiolipin Biosynthesis CL(i-12:0/a-21:0/i-14:0/i-20:0) (SMP0050571, PW051479)

Organism: Homo sapiens
Category: Disease

Description
Cardiolipin (CL) is an important component of the inner mitochondrial membrane where it constitutes about 20% of the total lipid composition. It is essential for the optimal function of numerous enzymes that are involved in mitochondrial energy metabolism. (Wikipedia) Cardiolipin biosynthesis occurs mainly in the mitochondria, but there also exists an alternative synthesis route for CDP-diacylglycerol that takes place in the endoplasmic reticulum. This second route may supplement this pathway. All membrane-localized enzymes are coloured dark green in the image. First, dihydroxyacetone phosphate (or glycerone phosphate) from glycolysis is used by the cytosolic enzyme glycerol-3-phosphate dehydrogenase [NAD(+)] to synthesize sn-glycerol 3-phosphate. Second, the mitochondrial outer membrane enzyme glycerol-3-phosphate acyltransferase esterifies an acyl-group to the sn-1 position of sn-glycerol 3-phosphate to form 1-acyl-sn-glycerol 3-phosphate (lysophosphatidic acid or LPA). Third, the enzyme 1-acyl-sn-glycerol-3-phosphate acyltransferase converts LPA into phosphatidic acid (PA or 1,2-diacyl-sn-glycerol 3-phosphate) by esterifying an acyl-group to the sn-2 position of the glycerol backbone. PA is then transferred to the inner mitochondrial membrane to continue cardiolipin synthesis. Fourth, magnesium-dependent phosphatidate cytidylyltransferase catalyzes the conversion of PA into CDP-diacylglycerol. Fifth, CDP-diacylglycerol--glycerol-3-phosphate 3-phosphatidyltransferase synthesizes phosphatidylglycerophosphate (PGP). Sixth, phosphatidylglycerophosphatase and protein-tyrosine phosphatase dephosphorylates PGP to form phosphatidylglycerol (PG). Last, cardiolipin synthase catalyzes the synthesis of cardiolipin by transferring a phosphatidyl group from a second CDP-diacylglycerol to PG. It requires a divalent metal cation cofactor. Newly synthesized cardiolipins undergo remodeling, a process carried out by the enzyme tafazzin. A mutated tafazzin gene disrupts this post-synthetic remodeling and causes Barth syndrome (BTHS), an X-linked human disease (PMID: 16973164). BTHS patients seem to lack acyl specificity and consequently, many potential cardiolipin species can exist (PMID: 16226238).

Reactions and transport
1. NADH + Dihydroxyacetone phosphate + Hydrogen Ion => NAD + Glycerol 3-phosphate; catalyst: Glycerol-3-phosphate dehydrogenase [NAD(+)], cytoplasmic (GPD1)
2. Isododecanoyl-CoA + Glycerol 3-phosphate => Coenzyme A + LPA(i-12:0/0:0); catalyst: Glycerol-3-phosphate acyltransferase 1, mitochondrial (GPAM)
3. LPA(i-12:0/0:0) + Anteisoheneicosanoyl-CoA => Coenzyme A + PA(i-12:0/a-21:0); catalyst: 1-acyl-sn-glycerol-3-phosphate acyltransferase epsilon (AGPAT5)
4. Cytidine triphosphate + PA(i-12:0/a-21:0) => CDP-DG(i-12:0/a-21:0) + Pyrophosphate; catalyst: Phosphatidate cytidylyltransferase 2 (CDS2); EC 2.7.7.41
5. CDP-DG(i-12:0/a-21:0) + Glycerol 3-phosphate => Cytidine monophosphate + PGP(i-12:0/a-21:0); catalyst: CDP-diacylglycerol--glycerol-3-phosphate 3-phosphatidyltransferase, mitochondrial (PGS1); EC 2.7.8.5
6. Water + PGP(i-12:0/a-21:0) => Phosphate + PG(i-12:0/a-21:0); catalyst: Phosphatidylglycerophosphatase and protein-tyrosine phosphatase 1 (PTPMT1)
7. CDP-DG(i-14:0/i-20:0) + PG(i-12:0/a-21:0) => Cytidine monophosphate + CL(i-12:0/a-21:0/i-14:0/i-20:0); catalyst: Cardiolipin synthase (CRLS1)

Linked pathways
Glycolysis via Dihydroxyacetone phosphate

Proteins
Phosphatidate cytidylyltransferase 2 (CDS2, O95674); Cardiolipin synthase (CRLS1, Q9UJA2); CDP-diacylglycerol--glycerol-3-phosphate 3-phosphatidyltransferase, mitochondrial (PGS1, Q32NB8); Glycerol-3-phosphate acyltransferase 1, mitochondrial (GPAM, Q9HCL2); Glycerol-3-phosphate dehydrogenase [NAD(+)], cytoplasmic (GPD1, P21695); Phosphatidylglycerophosphatase and protein-tyrosine phosphatase 1 (PTPMT1, Q8WUK0); 1-acyl-sn-glycerol-3-phosphate acyltransferase epsilon (AGPAT5, Q9NUQ2)

Metabolites
Anteisoheneicosanoyl-CoA; CDP-DG(i-12:0/a-21:0); CDP-DG(i-14:0/i-20:0); CL(i-12:0/a-21:0/i-14:0/i-20:0); Coenzyme A; Cytidine monophosphate; Cytidine triphosphate; Dihydroxyacetone phosphate; Glycerol 3-phosphate; Hydrogen Ion; Isododecanoyl-CoA; LPA(i-12:0/0:0); NAD; NADH; PA(i-12:0/a-21:0); PG(i-12:0/a-21:0); PGP(i-12:0/a-21:0); Phosphate; Pyrophosphate; Water

References
PMID 16678169, PMID 21173190, PMID 22409430, PMID 18238778, PMID 16460752, PMID 24549054, PMID 7772607, PMID 14702039, PMID 17974005